One subsystem of 140.36 (emmamglass/Bacterial_Pathogens_GENRE_Database), a genome-scale metabolic model of Borrelia hermsii: 6 reactions and 7 genes.
The model file names no subsystems; reactions are grouped by the subsystem or pathway that their identifiers have in BiGG, VMH, KEGG or MetaCyc, so a group may be only a fragment of its pathway.
The model names genes by KEGG entries, such as bhi:L283_00565. These are probably homologs, not this organism's own genes.

- Maltose + Protein N-pros-phosphohistidine <-> maltose-6-phosphate + Protein histidine in the cytosol. Protein-N(pai)-phosphohistidine:sugar N(pai)-phosphotransferase (EC 2.7.1.69), encoded by bhi:L283_00565 or bhr:BH0645 or bhr:BH0559.
- TRHL + Protein N-pros-phosphohistidine <-> Trehalose 6-phosphate + Protein histidine in the cytosol. rxn11965 (EC 2.7.1.69), encoded by bhr:BH0559 or sale:EPH95_14030.
- H2O + TRHL <-> 2 D-Glucose in the cytosol. Alpha,Alpha-Trehalase (Vacuolar) (EC 3.2.1.28), encoded by grs:C7S20_11925.
- Maltose <-> D-Glucose + Amylose in the cytosol. Glycoside Hydrolase Family 77 Protein, Located In Cytosol (EC 2.4.1.25), encoded by bhi:L283_00790.
- Amylose + Glucose-1-phosphate <-> Starch + Phosphate in the cytosol. 1,4-alpha-D-Glucan:orthophosphate alpha-D-glucosyltransferase (EC 2.4.1.1), encoded by bhi:L283_00790.
- UDPglucuronate <-> UDPgalacturonate in the cytosol. UDP glucuronic epimerase (EC 5.1.3.6), encoded by bhi:L283_02195.

Subsystem: Starch and sucrose metabolism